Glycine, serine, alanine, and threonine metabolism in Bacteroides fragilis HMW 610
Subsystem of AGORA2 Bacteroides fragilis HMW 610, a genome-scale metabolic model of Bacteroides fragilis HMW 610, version 2.01. It holds 22 reactions and 29 genes.

1. O3-Acetyl-L-serine acetate-lyase (adding 3,4-dihydroxypyridin-1-yl)
   3,4-Dihydroxypyridine + O-Acetyl-L-serine <-> 3-(3,4-Dihydroxypyridin-1-yl)-L-alanine + Acetate + 2 H+  (cytosol)
   Genes: HMPREF1203_RS12400 or HMPREF1203_RS15635

2. O3-acetyl-L-serine:pyrazole 1-(2-amino-2-carboxyethyl)transferase
   O-Acetyl-L-serine + Pyrazole <-> Acetate + beta-Pyrazol-1-ylalanine + H+  (cytosol)
   Genes: WP_005775756.1

3. aspartate kinase, irreversible
   L-aspartate + ATP -> 4-Phospho-L-aspartate + ADP  (cytosol)
   Genes: 1073386.3.1100.peg or 1073386.3.3493.peg or 1073386.3.3528.peg

4. aspartate-semialdehyde dehydrogenase, EC 1.2.1.11
   L-Aspartate 4-semialdehyde + NADP+ + phosphate <-> 4-Phospho-L-aspartate + H+ + NADPH  (cytosol)
   Genes: 1073386.3.4310_2.peg
   MetaNetX MNXR832

5. Choline sulfate sulfohydrolase, EC 3.1.6.6
   Choline sulfate + H2O -> Choline + H+ + sulfate  (cytosol)
   Genes: HMPREF1203_RS01050
   MetaNetX MNXR1156

6. choline dehydrogenase, EC 1.1.1.-, 1.1.1.1
   Choline + NAD+ -> betaine aldehyde + H+ + NADH  (cytosol)
   Genes: WP_005806615.1 or HMPREF1203_RS20225
   Rhea 33054; KEGG R08557; MetaNetX MNXR96697

7. glycerate dehydrogenase, EC 1.1.1.29
   H+ + 3-hydroxypyruvate + NADH <-> D-glycerate + NAD+  (cytosol)
   Genes: WP_005776688.1
   MetaNetX MNXR2769

8. homoserine dehydrogenase (NADH), EC 1.1.1.3
   L-homoserine + NAD+ <-> L-Aspartate 4-semialdehyde + H+ + NADH  (cytosol)
   Genes: 1073386.3.3493_1.peg
   MetaNetX MNXR3044

9. homoserine dehydrogenase (NADPH), EC 1.1.1.3
   L-homoserine + NADP+ <-> L-Aspartate 4-semialdehyde + H+ + NADPH  (cytosol)
   Genes: 1073386.3.3493.peg
   MetaNetX MNXR3045

10. homoserine kinase, EC 2.7.1.39
   ATP + L-homoserine -> ADP + H+ + O-phosphonato-L-homoserine(2-)  (cytosol)
   Genes: 1073386.3.3492_7.peg
   Rhea 13988; KEGG R01771; MetaNetX MNXR100737

11. Threonine Synthase, EC 4.2.3.1
   H2O + O-phosphonato-L-homoserine(2-) -> phosphate + L-threonine  (cytosol)
   Genes: 1073386.3.3491.peg
   KEGG R01466; MetaNetX MNXR104846

12. L-threonine dehydrogenase, EC 1.1.1.103
   NAD+ + L-threonine -> L-2-amino-3-oxobutanoic acid + H+ + NADH  (cytosol)
   Genes: 1073386.3.1077.peg
   MetaNetX MNXR69968

13. glycine C-acetyltransferase, EC 2.3.1.29
   Acetyl-CoA + Glycine <-> L-2-amino-3-oxobutanoic acid + CoA  (cytosol)
   Genes: 1073386.3.1078_4.peg or 1073386.3.618_5.peg
   MetaNetX MNXR69171

14. L-Threonine Deaminase, EC 4.3.1.19
   L-threonine -> 2-Oxobutanoate + Ammonium  (cytosol)
   KEGG R00996; MetaNetX MNXR104714

15. THRAi
   L-threonine -> Acetaldehyde + Glycine  (cytosol)
   Genes: 1073386.3.1640.peg

16. glycine-cleavage complex, EC 1.4.4.2
   Glycine + H+ + Lipoylprotein -> S-Aminomethyldihydrolipoylprotein + CO2  (cytosol)
   Genes: HMPREF1203_RS21530
   MetaNetX MNXR55549

17. glycine cleavage complex, EC 2.1.2.10
   S-Aminomethyldihydrolipoylprotein + 5,6,7,8-Tetrahydrofolate -> Dihydrolipolprotein + 5,10-Methylenetetrahydrofolate + Ammonium  (cytosol)
   Genes: (HMPREF1203_RS09245 and HMPREF1203_RS03460) or (WP_032530640.1 or HMPREF1203_RS01490)
   MetaNetX MNXR82977

18. glycine-cleavage complex, EC 1.8.1.4
   Dihydrolipolprotein + NAD+ -> H+ + Lipoylprotein + NADH  (cytosol)
   Genes: HMPREF1203_RS00880 or (HMPREF1203_RS03460 and HMPREF1203_RS21530) or (HMPREF1203_RS03460 and unknown genes
   MetaNetX MNXR2572

19. Glycine Hydroxymethyltransferase, Reversible, EC 2.1.2.1
   L-serine + 5,6,7,8-Tetrahydrofolate <-> Glycine + H2O + 5,10-Methylenetetrahydrofolate  (cytosol)
   Genes: 1073386.3.451.peg
   Rhea 15484; KEGG R00945; MetaNetX MNXR100142

20. 3-Phospho-D-glycerateNAD+ 2-oxidoreductase, EC 1.1.1.95
   3-Phospho-D-glycerate + NAD+ <-> 3-phosphonatooxypyruvate(3-) + H+ + NADH  (cytosol)
   Genes: 1073386.3.141.peg or 1073386.3.2280.peg
   MetaNetX MNXR4184

21. Phosphoserine Transaminase, EC 2.6.1.52
   3-phosphonatooxypyruvate(3-) + L-glutamate -> 2-Oxoglutarate + O-Phospho-L-serine  (cytosol)
   Genes: 1073386.3.140_2.peg
   Rhea 14332; KEGG R04173; MetaNetX MNXR103225

22. Phosphoserine Phosphatase (L-Serine), EC 3.1.3.3
   H2O + O-Phospho-L-serine -> phosphate + L-serine  (cytosol)
   Genes: 1073386.3.537_4.peg
   Rhea 21211; KEGG R00582; MetaNetX MNXR103260

Genes: HMPREF1203_RS12400, HMPREF1203_RS15635, WP_005775756.1, 1073386.3.4310_2.peg, 1073386.3.1100.peg, 1073386.3.3493.peg, 1073386.3.3528.peg, WP_005806615.1, HMPREF1203_RS20225, HMPREF1203_RS01050, HMPREF1203_RS21530, HMPREF1203_RS09245, HMPREF1203_RS03460, WP_032530640.1, HMPREF1203_RS01490, HMPREF1203_RS00880, 1073386.3.451.peg, 1073386.3.1078_4.peg, 1073386.3.618_5.peg, WP_005776688.1, 1073386.3.3493_1.peg, 1073386.3.3492_7.peg, 1073386.3.141.peg, 1073386.3.2280.peg, 1073386.3.140_2.peg, 1073386.3.537_4.peg, 1073386.3.1077.peg, 1073386.3.3491.peg, 1073386.3.1640.peg